L-lysine biosynthesis I in Stanieria cyanosphaera
Subsystem of Stanieria-Cyanosphaera (paromita98/RECONSTRUCTION-OF-GENOME-SCALE-METABOLIC-MODEL), a genome-scale metabolic model of Stanieria cyanosphaera. It holds 8 reactions and 7 genes.

reaction | equation | compartment | EC | gene rule | PMID
rxn00337_c0: ATP:L-aspartate 4-phosphotransferase | ATP + L-Aspartate ⇌ ADP + 4-Phospho-L-aspartate | cytosol | 2.7.2.4 | NC_019748_1_2704686_2705951 | -
rxn01643_c0: L-Aspartate-4-semialdehyde:NADP+ oxidoreductase (phosphorylating) | Phosphate + NADP + L-Aspartate4-semialdehyde ⇌ H+ + NADPH + 4-Phospho-L-aspartate | cytosol | 1.2.1.11 | NC_019748_1_2846987_2847973 | -
rxn01644_c0: L-Aspartate-4-semialdehyde hydro-lyase (adding pyruvate and cyclizing) | Pyruvate + L-Aspartate4-semialdehyde → H2O + H+ + (2S,4S)-4-Hydroxy-2,3,4,5-tetrahydrodipicolinate | cytosol | 4.3.3.7, 4.2.1.52 | NC_019748_1_2848137_2848997 | -
rxn02928_c0: 2,3,4,5-Tetrahydrodipicolinate:NAD+ oxidoreductase | H+ + NADH + (2S,4S)-4-Hydroxy-2,3,4,5-tetrahydrodipicolinate → H2O + NAD + tetrahydrodipicolinate | cytosol | 1.17.1.8, 1.3.1.26 | NC_019748_1_1701844_1702650 | -
rxn02929_c0: 2,3,4,5-Tetrahydrodipicolinate:NADP+ oxidoreductase | H+ + NADPH + (2S,4S)-4-Hydroxy-2,3,4,5-tetrahydrodipicolinate → H2O + NADP + tetrahydrodipicolinate | cytosol | 1.17.1.8, 1.3.1.26 | NC_019748_1_1701844_1702650 | -
rxn01974_c0: LL-2,6-Diaminoheptanedioate 2-epimerase | LL-2,6-Diaminopimelate ⇌ meso-2,6-Diaminopimelate | cytosol | 5.1.1.7 | NC_019748_1_3630261_3629428 | -
rxn00313_c0: meso-2,6-diaminoheptanedioate carboxy-lyase (L-lysine-forming) | H+ + meso-2,6-Diaminopimelate → CO2 + L-Lysine | cytosol | 4.1.1.20 | NC_019748_1_440478_441773 | -
rxn03087_c0: N-Succinyl-L-2,6-diaminoheptanedioate:2-oxoglutarate amino-transferase | 2-Oxoglutarate + N-Succinyl-L-2,6-diaminopimelate ⇌ L-Glutamate + N-Succinyl-L-2-amino-6-oxopimelate | cytosol | 2.6.1.17 | NC_019748_1_2793943_2795184 | -

Genes: NC_019748_1_440478_441773, NC_019748_1_2704686_2705951, NC_019748_1_2846987_2847973, NC_019748_1_2848137_2848997, NC_019748_1_3630261_3629428, NC_019748_1_1701844_1702650, NC_019748_1_2793943_2795184